A KEGG organism pathway
Organism: Selenomonas sp. oral taxon 478 (Prokaryotes > Bacteria > other Bacillota > Selenomonas)
The steps and any description are KEGG's general ones. This genome's genes are matched to them by orthology.

[Reaction sequence 1]
1) Acetyl-[acyl-carrier protein] + Malonyl-[acyl-carrier protein] => Acetoacetyl-[acp]. Acetyl-[acyl-carrier protein] + Malonyl-[acyl-carrier protein] <=> Acetoacetyl-[acp] + CO2 + Acyl-carrier protein (R04355, EC 2.3.1.179). Catalysed by 3-oxoacyl-[acyl-carrier-protein] synthase II: ADJ74_00480.
2) Acetoacetyl-[acp] => (3R)-3-Hydroxybutanoyl-[acyl-carrier protein]. (3R)-3-Hydroxybutanoyl-[acyl-carrier protein] + NADP+ <=> Acetoacetyl-[acp] + NADPH + H+ (R04533, EC 1.1.1.100). Catalysed by 3-oxoacyl-[acyl-carrier protein] reductase: ADJ74_00495.
3) (3R)-3-Hydroxybutanoyl-[acyl-carrier protein] => But-2-enoyl-[acyl-carrier protein]. (3R)-3-Hydroxybutanoyl-[acyl-carrier protein] <=> But-2-enoyl-[acyl-carrier protein] + H2O (R04428, EC 4.2.1.59). Catalysed by 3-hydroxyacyl-[acyl-carrier-protein] dehydratase: ADJ74_06215.
4) But-2-enoyl-[acyl-carrier protein] => Butyryl-[acp]. Butyryl-[acp] + NAD+ <=> But-2-enoyl-[acyl-carrier protein] + NADH + H+ (R04429, EC 1.3.1.9). Catalysed by enoyl-[acyl-carrier protein] reductase II: ADJ74_00505, ADJ74_08750.
5) Butyryl-[acp] + Malonyl-[acyl-carrier protein] => 3-Oxohexanoyl-[acp]. Butyryl-[acp] + Malonyl-[acyl-carrier protein] <=> 3-Oxohexanoyl-[acp] + CO2 + Acyl-carrier protein (R04952, EC 2.3.1.179). Catalysed by 3-oxoacyl-[acyl-carrier-protein] synthase II: ADJ74_00480.
6) 3-Oxohexanoyl-[acp] => (3R)-3-Hydroxyhexanoyl-[acyl-carrier protein]. (3R)-3-Hydroxyhexanoyl-[acyl-carrier protein] + NADP+ <=> 3-Oxohexanoyl-[acp] + NADPH + H+ (R04953, EC 1.1.1.100). Catalysed by 3-oxoacyl-[acyl-carrier protein] reductase: ADJ74_00495.
7) (3R)-3-Hydroxyhexanoyl-[acyl-carrier protein] => trans-Hex-2-enoyl-[acp]. (3R)-3-Hydroxyhexanoyl-[acyl-carrier protein] <=> trans-Hex-2-enoyl-[acp] + H2O (R04954, EC 4.2.1.59). Catalysed by 3-hydroxyacyl-[acyl-carrier-protein] dehydratase: ADJ74_06215.
8) trans-Hex-2-enoyl-[acp] => Hexanoyl-[acp]. Hexanoyl-[acp] + NAD+ <=> trans-Hex-2-enoyl-[acp] + NADH + H+ (R04955, EC 1.3.1.9). Catalysed by enoyl-[acyl-carrier protein] reductase II: ADJ74_00505, ADJ74_08750.
9) Hexanoyl-[acp] + Malonyl-[acyl-carrier protein] => 3-Oxooctanoyl-[acp]. Hexanoyl-[acp] + Malonyl-[acyl-carrier protein] <=> 3-Oxooctanoyl-[acp] + CO2 + Acyl-carrier protein (R04957, EC 2.3.1.179). Catalysed by 3-oxoacyl-[acyl-carrier-protein] synthase II: ADJ74_00480.
10) 3-Oxooctanoyl-[acp] => (3R)-3-Hydroxyoctanoyl-[acyl-carrier protein]. (3R)-3-Hydroxyoctanoyl-[acyl-carrier protein] + NADP+ <=> 3-Oxooctanoyl-[acp] + NADPH + H+ (R04536, EC 1.1.1.100). Catalysed by 3-oxoacyl-[acyl-carrier protein] reductase: ADJ74_00495.
11) (3R)-3-Hydroxyoctanoyl-[acyl-carrier protein] => trans-Oct-2-enoyl-[acp]. (3R)-3-Hydroxyoctanoyl-[acyl-carrier protein] <=> trans-Oct-2-enoyl-[acp] + H2O (R04537, EC 4.2.1.59). Catalysed by 3-hydroxyacyl-[acyl-carrier-protein] dehydratase: ADJ74_06215.
12) trans-Oct-2-enoyl-[acp] => Octanoyl-[acp]. Octanoyl-[acp] + NAD+ <=> trans-Oct-2-enoyl-[acp] + NADH + H+ (R04958, EC 1.3.1.9). Catalysed by enoyl-[acyl-carrier protein] reductase II: ADJ74_00505, ADJ74_08750.
13) Octanoyl-[acp] + Malonyl-[acyl-carrier protein] => 3-Oxodecanoyl-[acp]. Octanoyl-[acp] + Malonyl-[acyl-carrier protein] <=> 3-Oxodecanoyl-[acp] + CO2 + Acyl-carrier protein (R04960, EC 2.3.1.179). Catalysed by 3-oxoacyl-[acyl-carrier-protein] synthase II: ADJ74_00480.
14) 3-Oxodecanoyl-[acp] => (3R)-3-Hydroxydecanoyl-[acyl-carrier protein]. (3R)-3-Hydroxydecanoyl-[acyl-carrier protein] + NADP+ <=> 3-Oxodecanoyl-[acp] + NADPH (R04534, EC 1.1.1.100). Catalysed by 3-oxoacyl-[acyl-carrier protein] reductase: ADJ74_00495.
15) (3R)-3-Hydroxydecanoyl-[acyl-carrier protein] => trans-Dec-2-enoyl-[acp]. (3R)-3-Hydroxydecanoyl-[acyl-carrier protein] <=> trans-Dec-2-enoyl-[acp] + H2O (R04535, EC 4.2.1.59). Catalysed by 3-hydroxyacyl-[acyl-carrier-protein] dehydratase: ADJ74_06215.
16) trans-Dec-2-enoyl-[acp] => Decanoyl-[acp]. Decanoyl-[acp] + NAD+ <=> trans-Dec-2-enoyl-[acp] + NADH + H+ (R04961, EC 1.3.1.9). Catalysed by enoyl-[acyl-carrier protein] reductase II: ADJ74_00505, ADJ74_08750.
17) Decanoyl-[acp] + Malonyl-[acyl-carrier protein] => 3-Oxododecanoyl-[acp]. Decanoyl-[acp] + Malonyl-[acyl-carrier protein] <=> 3-Oxododecanoyl-[acp] + CO2 + Acyl-carrier protein (R04963, EC 2.3.1.179). Catalysed by 3-oxoacyl-[acyl-carrier-protein] synthase II: ADJ74_00480.
18) 3-Oxododecanoyl-[acp] => (3R)-3-Hydroxydodecanoyl-[acyl-carrier protein]. (3R)-3-Hydroxydodecanoyl-[acyl-carrier protein] + NADP+ <=> 3-Oxododecanoyl-[acp] + NADPH + H+ (R04964, EC 1.1.1.100). Catalysed by 3-oxoacyl-[acyl-carrier protein] reductase: ADJ74_00495.
19) (3R)-3-Hydroxydodecanoyl-[acyl-carrier protein] => trans-Dodec-2-enoyl-[acp]. (3R)-3-Hydroxydodecanoyl-[acyl-carrier protein] <=> trans-Dodec-2-enoyl-[acp] + H2O (R04965, EC 4.2.1.59). Catalysed by 3-hydroxyacyl-[acyl-carrier-protein] dehydratase: ADJ74_06215.
20) trans-Dodec-2-enoyl-[acp] => Dodecanoyl-[acyl-carrier protein]. Dodecanoyl-[acyl-carrier protein] + NAD+ <=> trans-Dodec-2-enoyl-[acp] + NADH + H+ (R04724, EC 1.3.1.9). Catalysed by enoyl-[acyl-carrier protein] reductase II: ADJ74_00505, ADJ74_08750.
21) Dodecanoyl-[acyl-carrier protein] + Malonyl-[acyl-carrier protein] => 3-Oxotetradecanoyl-[acp]. Dodecanoyl-[acyl-carrier protein] + Malonyl-[acyl-carrier protein] <=> 3-Oxotetradecanoyl-[acp] + CO2 + Acyl-carrier protein (R04726, EC 2.3.1.179). Catalysed by 3-oxoacyl-[acyl-carrier-protein] synthase II: ADJ74_00480.
22) 3-Oxotetradecanoyl-[acp] => (3R)-3-Hydroxytetradecanoyl-[acyl-carrier protein]. (3R)-3-Hydroxytetradecanoyl-[acyl-carrier protein] + NADP+ <=> 3-Oxotetradecanoyl-[acp] + NADPH + H+ (R04566, EC 1.1.1.100). Catalysed by 3-oxoacyl-[acyl-carrier protein] reductase: ADJ74_00495.
23) (3R)-3-Hydroxytetradecanoyl-[acyl-carrier protein] => trans-Tetradec-2-enoyl-[acp]. (3R)-3-Hydroxytetradecanoyl-[acyl-carrier protein] <=> trans-Tetradec-2-enoyl-[acp] + H2O (R04568, EC 4.2.1.59). Catalysed by 3-hydroxyacyl-[acyl-carrier-protein] dehydratase: ADJ74_06215.
24) trans-Tetradec-2-enoyl-[acp] => Tetradecanoyl-[acp]. Tetradecanoyl-[acp] + NAD+ <=> trans-Tetradec-2-enoyl-[acp] + NADH + H+ (R04966, EC 1.3.1.9). Catalysed by enoyl-[acyl-carrier protein] reductase II: ADJ74_00505, ADJ74_08750.
25) Tetradecanoyl-[acp] + Malonyl-[acyl-carrier protein] => 3-Oxohexadecanoyl-[acp]. Tetradecanoyl-[acp] + Malonyl-[acyl-carrier protein] <=> 3-Oxohexadecanoyl-[acp] + CO2 + Acyl-carrier protein (R04968, EC 2.3.1.179). Catalysed by 3-oxoacyl-[acyl-carrier-protein] synthase II: ADJ74_00480.
26) 3-Oxohexadecanoyl-[acp] => (3R)-3-Hydroxypalmitoyl-[acyl-carrier protein]. (3R)-3-Hydroxypalmitoyl-[acyl-carrier protein] + NADP+ <=> 3-Oxohexadecanoyl-[acp] + NADPH + H+ (R04543, EC 1.1.1.100). Catalysed by 3-oxoacyl-[acyl-carrier protein] reductase: ADJ74_00495.
27) (3R)-3-Hydroxypalmitoyl-[acyl-carrier protein] => trans-Hexadec-2-enoyl-[acp]. (3R)-3-Hydroxypalmitoyl-[acyl-carrier protein] <=> trans-Hexadec-2-enoyl-[acp] + H2O (R04544, EC 4.2.1.59). Catalysed by 3-hydroxyacyl-[acyl-carrier-protein] dehydratase: ADJ74_06215.
28) trans-Hexadec-2-enoyl-[acp] => Hexadecanoyl-[acp]. Hexadecanoyl-[acp] + NAD+ <=> trans-Hexadec-2-enoyl-[acp] + NADH + H+ (R04969, EC 1.3.1.9). Catalysed by enoyl-[acyl-carrier protein] reductase II: ADJ74_00505, ADJ74_08750.

[Reaction sequence 2 (genes listed for only part of it)]
1) Acetyl-CoA => Malonyl-CoA. Reaction R00742. No gene is listed for this step.
2) Malonyl-CoA => Malonyl-[acyl-carrier protein]. Malonyl-CoA + Acyl-carrier protein <=> CoA + Malonyl-[acyl-carrier protein] (R01626, EC 2.3.1.39). Catalysed by [acyl-carrier-protein] S-malonyltransferase: ADJ74_00500.
3) From the substrate of step 1: Acetyl-CoA => Acetyl-[acyl-carrier protein]. Reaction R01624. No gene is listed for this step.
4) Acetyl-[acyl-carrier protein] + Malonyl-[acyl-carrier protein] => Acetoacetyl-[acp]. Reaction R04355 (ADJ74_00480), as in step 1 of reaction sequence 1.
* Alternative to steps 3-4: Acetyl-CoA + Malonyl-[acyl-carrier protein] => Acetoacetyl-[acp]. Acetyl-CoA + Malonyl-[acyl-carrier protein] <=> Acetoacetyl-[acp] + CoA + CO2 (R10707, EC 2.3.1.180). Catalysed by 3-oxoacyl-[acyl-carrier-protein] synthase III: ADJ74_00510.

[Further reactions]
* Hexadecanoyl-[acp] => 3-Oxostearoyl-[acp]. Hexadecanoyl-[acp] + Malonyl-[acyl-carrier protein] <=> 3-Oxostearoyl-[acp] + Acyl-carrier protein + CO2 (R07762, EC 2.3.1.179). Catalysed by 3-oxoacyl-[acyl-carrier-protein] synthase II: ADJ74_00480.
* 3-Oxostearoyl-[acp] => (3R)-3-Hydroxyoctadecanoyl-[acyl-carrier protein]. 3-Oxostearoyl-[acp] + NADPH + H+ <=> (3R)-3-Hydroxyoctadecanoyl-[acyl-carrier protein] + NADP+ (R07763, EC 1.1.1.100). Catalysed by 3-oxoacyl-[acyl-carrier protein] reductase: ADJ74_00495.
* (3R)-3-Hydroxyoctadecanoyl-[acyl-carrier protein] => (2E)-Octadecenoyl-[acp]. (3R)-3-Hydroxyoctadecanoyl-[acyl-carrier protein] <=> (2E)-Octadecenoyl-[acp] + H2O (R07764, EC 2.3.1.-, 4.2.1.-). Catalysed by 3-hydroxyacyl-[acyl-carrier-protein] dehydratase: ADJ74_06215.
* (2E)-Octadecenoyl-[acp] => Octadecanoyl-[acyl-carrier protein]. (2E)-Octadecenoyl-[acp] + NADH + H+ <=> Octadecanoyl-[acyl-carrier protein] + NAD+ (R07765, EC 1.3.1.9). Catalysed by enoyl-[acyl-carrier protein] reductase II: ADJ74_00505, ADJ74_08750.

Name of this pathway: Fatty acid metabolism - Selenomonas sp. oral taxon 478
KEGG pathway sele01212
Class: Pathway map

[Modules complete in this genome]
* Fatty acid biosynthesis, elongation (M00083)
